A KEGG organism pathway
Organism: Labrenzia sp. CP4 (Prokaryotes > Bacteria > Alphaproteobacteria > Labrenzia)
Derived from the reference map by orthology, which does not show that the pathway is active here.
Only part of this genome's gene assignments is listed here.

Genes
* ACP90_03395: preprotein translocase subunit SecA [K03070; EC 7.4.2.8]
* ACP90_18125: signal peptidase [K03100; EC 3.4.21.89]
* ACP90_18145: hypothetical protein [K03100; EC 3.4.21.89]
* ACP90_23175: signal peptidase [K03101; EC 3.4.23.36]
* ACP90_27360: peptidase A8 [K03101; EC 3.4.23.36]
* ACP90_00930: RNA-binding protein [K03106; EC 3.6.5.4]
* ACP90_15105: preprotein translocase subunit YajC [K03210]

Name of this pathway: Protein export - Labrenzia sp. CP4
KEGG pathway lap03060
Class: Genetic Information Processing > Folding, sorting and degradation
